One subsystem of 342942.7 (emmamglass/ProbioticsAndWomensHealth), a genome-scale metabolic model of Mediterraneibacter glycyrrhizinilyticus: 11 reactions and 13 genes.
The model file names no subsystems; reactions are grouped by the subsystem or pathway that their identifiers have in BiGG, VMH, KEGG or MetaCyc, so a group may be only a fragment of its pathway.
The model names genes by KEGG entries, such as rto:RTO_20620. These are probably homologs, not this organism's own genes.

reaction | equation | compartment | EC | gene rule | PMID
Phosphoribosyladenosine Triphosphate:Pyrophosphate Phosphoribosyltransferase | ATP + PRPP → PPi + H+ + Phosphoribosyl-ATP | cytosol | 2.4.2.17 | rto:RTO_20620 or rgn:RGna_03520 | -
Phosphoribosyl-Atp Pyrophosphatase | Phosphoribosyl-ATP + H2O → Phosphoribosyl-AMP + PPi + 2 H+ | cytosol | 3.6.1.31 | rto:RTO_20650 | -
1-(5-phospho-D-ribosyl)-AMP 1,6-hydrolase | H2O + Phosphoribosyl-AMP ⇌ phosphoribosylformiminoaicar-phosphate | cytosol | 3.5.4.19 | rto:RTO_20650 | -
1-(5-Phosphoribosyl)-5-[(5-Phosphoribosylamino)Methylideneamino]Imidazole-4-Carboxamide Ketol-Isomerase | phosphoribosylformiminoaicar-phosphate ⇌ phosphoribulosylformimino-AICAR-phosphate | cytosol | 5.3.1.16 | rgn:RGna_17315 | -
GLUTAMIDOTRANS-RXN | phosphoribulosylformimino-AICAR-phosphate + L-Glutamine → L-Glutamate + H+ + D-erythro-imidazol-glycerol-phosphate + AICAR | cytosol | 2.4.2.-, 4.1.3.-, 4.3.2.10 | rto:RTO_22330 or rgn:RGna_14660 | -
5-Amino-2-oxopentanoate:2-oxoglutarate aminotransferase | L-Glutamate + imidazole acetol-phosphate ⇌ 2-Oxoglutarate + L-histidinol-phosphate | cytosol | 2.6.1.9 | rgn:RGna_00950 | -
HISTIDPHOS-RXN | L-histidinol-phosphate + H2O → L-Histidinol + Phosphate | cytosol | 3.1.3.15 | gpa:GPA_06400 or bkw:BkAM31D_10125 or rto:RTO_17430 | -
Histidinol dehydrogenase | NAD + L-Histidinol ⇌ NADH + H+ + L-Histidinal | cytosol | 1.1.1.23 | rgn:RGna_03510 | -
Histidinal dehydrogenase | L-Histidinal + H2O + NAD ⇌ L-Histidine + NADH + 2 H+ | cytosol | 1.1.1.23 | rgn:RGna_03510 | -
D-erythro-1-(Imidazol-4-yl)glycerol 3-phosphate hydro-lyase | D-erythro-imidazol-glycerol-phosphate → imidazole acetol-phosphate + H2O | cytosol | 4.2.1.19 | rgn:RGna_03505 | -
Imidazole acetaldehyde:NAD+ oxidoreductase | Imidazole acetaldehyde + H2O + NAD ⇌ 4-Imidazoleacetate + NADH + 2 H+ | cytosol | 1.2.1.3 | blab:EYS05_02130 | -

Genes: rto:RTO_20650, rgn:RGna_03505, gpa:GPA_06400, bkw:BkAM31D_10125, rto:RTO_17430, rto:RTO_22330, rgn:RGna_14660, rto:RTO_20620, rgn:RGna_03520, rgn:RGna_03510, rgn:RGna_00950, rgn:RGna_17315, blab:EYS05_02130

Subsystem: Histidine metabolism